Transport, extracellular in Streptococcus pyogenes MGAS10394
Subsystem of AGORA2 Streptococcus pyogenes MGAS10394, a genome-scale metabolic model of Streptococcus pyogenes MGAS10394, version 2.01. It holds 130 reactions and 82 genes.

- 1,2-Diacyl-sn-glycerol (dioctadecanoyl, n-C18:0) [extracellular space] → 1,2-Diacyl-sn-glycerol (dioctadecanoyl, n-C18:0) [cytosol]. 1,2 diacylglycerol transport (extracellular to cytoplasm, n-C18:0), no gene assigned.
- 2-Demethylmenaquinone 8 [extracellular space] + ATP [cytosol] + H2O [cytosol] → 2-Demethylmenaquinone 8 [cytosol] + ADP [cytosol] + H+ [cytosol] + phosphate [cytosol]. 2-Demethylmenaquinone 8 uptake via ABC transporter, no gene assigned.
- Acetoacetate [extracellular space] + H+ [extracellular space] ⇌ Acetoacetate [cytosol] + H+ [cytosol]. Acetoacetate Transport via Proton Symport, encoded by M6_RS01025.
- Acetaldehyde [extracellular space] ⇌ Acetaldehyde [cytosol]. Acetaldehyde Reversible Transport, no gene assigned.
- N-acetyl-D-glucosamine [extracellular space] + H+ [extracellular space] → N-acetyl-D-glucosamine [cytosol] + H+ [cytosol]. N-acetylglucosamine transport via proton symport irreversible, no gene assigned.
- N-acetyl-D-glucosamine [extracellular space] + Phosphoenolpyruvate [cytosol] → N-acetyl-D-glucosamine 6-phosphate(2-) [cytosol] + Pyruvate [cytosol]. N-Acetyl-D-glucosamine transport via PEP:Pyr PTS (EC 2.7.1.69), encoded by unknown genes and M6_RS05475 and unknown gene.
- N-acetylneuraminate [extracellular space] + ATP [cytosol] + H2O [cytosol] → N-acetylneuraminate [cytosol] + ADP [cytosol] + H+ [cytosol] + phosphate [cytosol]. N-acetylneuraminic acid uptake via ABC transporter, no gene assigned.
- Acetate [extracellular space] ⇌ Acetate [cytosol]. acetate transporter, no gene assigned.
- L-alanyl-L-aspartate [extracellular space] + ATP [cytosol] + H2O [cytosol] → ADP [cytosol] + L-alanyl-L-aspartate [cytosol] + H+ [cytosol] + phosphate [cytosol]. L-alanyl-L-aspartate transport via ABC system, encoded by M6_RS01570 or M6_RS01560 or M6_RS01565 or M6_RS01550.
- L-alanyl-L-glutamine [extracellular space] + ATP [cytosol] + H2O [cytosol] → ADP [cytosol] + L-alanyl-L-glutamine [cytosol] + H+ [cytosol] + phosphate [cytosol]. L-alanyl-L-glutamine transport via ABC system, encoded by M6_RS01570 or M6_RS01560 or M6_RS01565 or M6_RS01550.
- L-alanyl-L-glutamate [extracellular space] + ATP [cytosol] + H2O [cytosol] → ADP [cytosol] + L-alanyl-L-glutamate [cytosol] + H+ [cytosol] + phosphate [cytosol]. L-alanyl-L-glutamate transport via ABC system, encoded by M6_RS01570 or M6_RS01560 or M6_RS01565 or M6_RS01550.
- L-alanylglycine [extracellular space] + ATP [cytosol] + H2O [cytosol] → ADP [cytosol] + L-alanylglycine [cytosol] + H+ [cytosol] + phosphate [cytosol]. L-alanylglycine transport via ABC system, encoded by M6_RS01570 or M6_RS01560 or M6_RS01565 or M6_RS01550.
- L-alanyl-L-histidine [extracellular space] + ATP [cytosol] + H2O [cytosol] → ADP [cytosol] + L-alanyl-L-histidine [cytosol] + H+ [cytosol] + phosphate [cytosol]. L-alanyl-L-histidine transport via ABC system, encoded by M6_RS01570 or M6_RS01560 or M6_RS01565 or M6_RS01550.
- L-alanyl-L-leucine [extracellular space] + ATP [cytosol] + H2O [cytosol] → ADP [cytosol] + L-alanyl-L-leucine [cytosol] + H+ [cytosol] + phosphate [cytosol]. L-alanyl-L-leucine transport via ABC system, encoded by M6_RS01570 or M6_RS01560 or M6_RS01565 or M6_RS01550.
- L-alanyl-L-threonine [extracellular space] + ATP [cytosol] + H2O [cytosol] → ADP [cytosol] + L-alanyl-L-threonine [cytosol] + H+ [cytosol] + phosphate [cytosol]. L-alanyl-L-threonine transport via ABC system, encoded by M6_RS01570 or M6_RS01560 or M6_RS01565 or M6_RS01550.
- L-alanine [extracellular space] + H+ [extracellular space] ⇌ L-alanine [cytosol] + H+ [cytosol]. L-Alanine Reversible Transport via Proton Symport, no gene assigned.
- Arbutin [extracellular space] + Phosphoenolpyruvate [cytosol] → Arbutin 6-phosphate [cytosol] + Pyruvate [cytosol]. arbutin transport via PEP:Pyr PTS, encoded by M6_RS05475 and M6_RS02605 and unknown gene and M6_RS02605 and M6_RS02605.
- L-arabinose [extracellular space] + ATP [cytosol] + H2O [cytosol] → ADP [cytosol] + L-arabinose [cytosol] + H+ [cytosol] + phosphate [cytosol]. L-arabinose transport via ABC system (EC 3.6.3.17), encoded by (M6_RS06645 and M6_RS06640 and M6_RS06635) or M6_RS08480.
- L-arginine [extracellular space] + H+ [extracellular space] → L-arginine [cytosol] + H+ [cytosol]. L arginine transport in via proton symport, no gene assigned.
- L-arginine [extracellular space] + Ornithine [cytosol] ⇌ L-arginine [cytosol] + Ornithine [extracellular space]. Y+Lat2 Utilized Transport, encoded by M6_RS06470.
- Arsenobetaine [extracellular space] + ATP [cytosol] + H2O [cytosol] → ADP [cytosol] + Arsenobetaine [cytosol] + H+ [cytosol] + phosphate [cytosol]. arsenobetaine transport in via ABC system, encoded by M6_RS01215 and M6_RS01210 and M6_RS01215.
- L-asparagine [extracellular space] + H+ [extracellular space] ⇌ L-asparagine [cytosol] + H+ [cytosol]. L-asparagine reversible transport via proton symport, no gene assigned.
- (R)-3-hydroxybutyrate [extracellular space] ⇌ (R)-3-hydroxybutyrate [cytosol]. Transport of (R)-3-hydroxybutanoate [extraorganism-cytosol](passive), encoded by M6_RS07015.
- ATP [cytosol] + Biotin [extracellular space] + H2O [cytosol] → ADP [cytosol] + Biotin [cytosol] + H+ [cytosol] + phosphate [cytosol]. Biotin transport via ABC system, encoded by M6_RS01245.
- Butyrate [extracellular space] + H+ [extracellular space] ⇌ Butyrate [cytosol] + H+ [cytosol]. Butyrate Transport via Proton Symport, Reversible, encoded by M6_RS01025.
- ATP [cytosol] + Cadmium [cytosol] + H2O [cytosol] → ADP [cytosol] + Cadmium [extracellular space] + H+ [cytosol] + phosphate [cytosol]. cadmium transport out via ABC system (EC 3.6.3.3, 3.6.3.46), encoded by M6_RS06000.
- Cadmium [cytosol] + H+ [extracellular space] + potassium [extracellular space] ⇌ Cadmium [extracellular space] + H+ [cytosol] + potassium [cytosol]. cadmium transport out via antiport, reversible, encoded by M6_RS03445.
- potassium [extracellular space] ⇌ potassium [cytosol]. potassium transport via uniport reversible (facilitated diffusion), no gene assigned.
- H+ [extracellular space] + potassium [cytosol] → H+ [cytosol] + potassium [extracellular space]. potassium proton antiporter irreversible, encoded by M6_RS01695 or M6_RS01690.
- H+ [extracellular space] + potassium [extracellular space] + Zinc [cytosol] ⇌ H+ [cytosol] + potassium [cytosol] + Zinc [extracellular space]. Zinc transport out via antiport, encoded by M6_RS03445.
- ATP [cytosol] + H2O [cytosol] + Zinc [extracellular space] → ADP [cytosol] + H+ [cytosol] + phosphate [cytosol] + Zinc [cytosol]. zinc transport via ABC system (EC 3.6.3.5), encoded by M6_RS00850 and unknown gene and M6_RS00855.
- cellobiose [extracellular space] + Phosphoenolpyruvate [cytosol] → 6-Phospho-beta-D-glucosyl-(1,4)-D-glucose [cytosol] + Pyruvate [cytosol]. cellobiose transport via PEPPyr PTS, encoded by ((M6_RS05255 or M6_RS08730) and (M6_RS05265 or M6_RS08740)) or (M6_RS05270 or M6_RS08735).
- ATP [cytosol] + L-cysteinylglycine [extracellular space] + H2O [cytosol] → ADP [cytosol] + L-cysteinylglycine [cytosol] + H+ [cytosol] + phosphate [cytosol]. L-cysteinylglycine transport via ABC system, encoded by M6_RS01570 or M6_RS01560 or M6_RS01565 or M6_RS01550.
- calcium(2+) [extracellular space] + Citrate [extracellular space] + H+ [extracellular space] ⇌ calcium(2+) [cytosol] + Citrate [cytosol] + H+ [cytosol]. citrate-ca2[c]:H+ symporter, no gene assigned.
- CO2 [extracellular space] ⇌ CO2 [cytosol]. CO2 Transporter via Diffusion, no gene assigned.
- Co2+ [cytosol] ⇌ Co2+ [extracellular space]. cobalt transport in/out via permease (no H+), encoded by M6_RS06535 or M6_RS07850.
- ATP [cytosol] + crotonobetaine [extracellular space] + H2O [cytosol] → ADP [cytosol] + crotonobetaine [cytosol] + H+ [cytosol] + phosphate [cytosol]. Crotono-betaine ABC transport, encoded by M6_RS01215 and M6_RS01215 and M6_RS01210.
- ATP [cytosol] + L-cysteine [extracellular space] + H2O [cytosol] → ADP [cytosol] + L-cysteine [cytosol] + H+ [cytosol] + phosphate [cytosol]. L-cysteine transport via ABC system (EC 3.6.3.21), encoded by M6_RS01660.
- Diacetyl [cytosol] + H+ [extracellular space] → Diacetyl [extracellular space] + H+ [cytosol]. diacetyl transport out via proton antiport, no gene assigned.
- meso-2,6-Diaminoheptanedioate [extracellular space] + ATP [cytosol] + H2O [cytosol] → meso-2,6-Diaminoheptanedioate [cytosol] + ADP [cytosol] + H+ [cytosol] + phosphate [cytosol]. M-diaminopimelic acid ABC transport, no gene assigned.
- ATP [cytosol] + Gemcitabine [extracellular space] + H2O [cytosol] → ADP [cytosol] + Gemcitabine [cytosol] + H+ [cytosol] + phosphate [cytosol]. Gemcitabine (2,2-difluorodeoxycytidine) Purine nucleoside ABC transporter, encoded by 286636.3.957_25.peg or 286636.3.958_24.peg or 286636.3.959_23.peg or 286636.3.960_22.peg.
- 2,2-Difluorodeoxyuridine [cytosol] → 2,2-Difluorodeoxyuridine [extracellular space]. 2,2-Difluorodeoxyuridine export, encoded by 286636.3.957_25.peg or 286636.3.958_24.peg or 286636.3.959_23.peg or 286636.3.960_22.peg.
- Ethanol [extracellular space] + H+ [extracellular space] ⇌ Ethanol [cytosol] + H+ [cytosol]. ethanol reversible transport via proton symport, no gene assigned.
- ATP [cytosol] + Fe2+ [extracellular space] + H2O [cytosol] → ADP [cytosol] + Fe2+ [cytosol] + H+ [cytosol] + phosphate [cytosol]. iron (II) transport via ABC system, no gene assigned.
- ATP [cytosol] + Fe3+ [extracellular space] + H2O [cytosol] → ADP [cytosol] + Fe3+ [cytosol] + H+ [cytosol] + phosphate [cytosol]. iron (III) transport via ABC system (EC 3.6.3.30), no gene assigned.
- ATP [cytosol] + Ferrichrome [extracellular space] + H2O [cytosol] → ADP [cytosol] + Ferrichrome [cytosol] + H+ [cytosol] + phosphate [cytosol]. Ferrichrome transport via ABC module, encoded by unknown genes and M6_RS01900.
- Folate [extracellular space] + H+ [extracellular space] ⇌ Folate [cytosol] + H+ [cytosol]. Folate Transport via Proton Symport, no gene assigned.
- Formate [extracellular space] ⇌ Formate [cytosol]. formate transport via diffusion, no gene assigned.
- D-Fructose [extracellular space] + Phosphoenolpyruvate [cytosol] → D-Fructose 1-phosphate [cytosol] + Pyruvate [cytosol]. D-fructose transport via PEP:Pyr PTS, encoded by M6_RS03490 and M6_RS03490 and M6_RS05475 and unknown gene and M6_RS03490.
- galactitol [extracellular space] + Phosphoenolpyruvate [cytosol] → Galactitol 1-phosphate [cytosol] + Pyruvate [cytosol]. Galactitol transport via PEP:Pyr PTS, encoded by unknown genes and M6_RS05475.
- ATP [cytosol] + D-Galactose [extracellular space] + H2O [cytosol] → ADP [cytosol] + D-Galactose [cytosol] + H+ [cytosol] + phosphate [cytosol]. D-galactose transport via ABC system (EC 3.6.3.17), no gene assigned.
- D-Glucosamine [extracellular space] + Phosphoenolpyruvate [cytosol] → D-Glucosamine 6-phosphate [cytosol] + Pyruvate [cytosol]. D-glucosamine transport via PEP:Pyr PTS, encoded by M6_RS05475 and unknown gene.
- ATP [cytosol] + gamma-butyrobetaine [extracellular space] + H2O [cytosol] → ADP [cytosol] + gamma-butyrobetaine [cytosol] + H+ [cytosol] + phosphate [cytosol]. gbbtn[c] ABC transport, encoded by M6_RS01215 and M6_RS01210 and M6_RS01215.
- ATP [cytosol] + D-glucose [extracellular space] + H2O [cytosol] → ADP [cytosol] + D-glucose [cytosol] + H+ [cytosol] + phosphate [cytosol]. D-glucose transport via ABC system (EC 3.6.3.17), encoded by (M6_RS06640 and M6_RS06635 and M6_RS06645) or M6_RS08480.
- D-glucose [extracellular space] + Phosphoenolpyruvate [cytosol] → D-Glucose 6-phosphate [cytosol] + Pyruvate [cytosol]. D-glucose transport via PEP:Pyr PTS, encoded by (unknown gene and M6_RS05475 and unknown genes or (M6_RS08520 and M6_RS08520).
- ATP [cytosol] + L-glutamine [extracellular space] + H2O [cytosol] → ADP [cytosol] + L-glutamine [cytosol] + H+ [cytosol] + phosphate [cytosol]. L-glutamine transport via ABC system (EC 3.6.3.21), encoded by M6_RS05245 and M6_RS05245 and (M6_RS06305 or M6_RS05250).
- ATP [cytosol] + Glycyl-L-asparagine [extracellular space] + H2O [cytosol] → ADP [cytosol] + Glycyl-L-asparagine [cytosol] + H+ [cytosol] + phosphate [cytosol]. Glycyl-L-asparagine transport via ABC system, encoded by M6_RS01570 or M6_RS01560 or M6_RS01565 or M6_RS01550.
- ATP [cytosol] + Glycyl-L-aspartate [extracellular space] + H2O [cytosol] → ADP [cytosol] + Glycyl-L-aspartate [cytosol] + H+ [cytosol] + phosphate [cytosol]. Glycyl-L-aspartate transport via ABC system, encoded by M6_RS01570 or M6_RS01560 or M6_RS01565 or M6_RS01550.
- ATP [cytosol] + glycine betaine [extracellular space] + H2O [cytosol] → ADP [cytosol] + glycine betaine [cytosol] + H+ [cytosol] + phosphate [cytosol]. Glycine betaine transport via ABC system, encoded by (M6_RS01215 and M6_RS01210 and M6_RS01215) or M6_RS04320 or M6_RS04325 or M6_RS01210.
- Glycerol 3-phosphate [extracellular space] + H+ [extracellular space] ⇌ Glycerol 3-phosphate [cytosol] + H+ [cytosol]. glycerol-3-phosphate transport in via proton symport, encoded by M6_RS02070.
- ATP [cytosol] + Gly-Cys [extracellular space] + H2O [cytosol] → ADP [cytosol] + Gly-Cys [cytosol] + H+ [cytosol] + phosphate [cytosol]. Gly-Cys ABC transporter, encoded by M6_RS01570 or M6_RS01560 or M6_RS01565 or M6_RS01550.
- Glycerol [cytosol] ⇌ Glycerol [extracellular space]. Glycerol Transport via Channel, encoded by M6_RS07170 or M6_RS02435.
- ATP [cytosol] + Glycyl-L-glutamine [extracellular space] + H2O [cytosol] → ADP [cytosol] + Glycyl-L-glutamine [cytosol] + H+ [cytosol] + phosphate [cytosol]. Glycyl-L-glutamine transport via ABC system, encoded by M6_RS01570 or M6_RS01560 or M6_RS01565 or M6_RS01550.
- ATP [cytosol] + Glycyl-L-glutamate [extracellular space] + H2O [cytosol] → ADP [cytosol] + Glycyl-L-glutamate [cytosol] + H+ [cytosol] + phosphate [cytosol]. Glycyl-L-glutamate transport via ABC system, encoded by M6_RS01570 or M6_RS01560 or M6_RS01565 or M6_RS01550.
- Glycylleucine [extracellular space] + H+ [extracellular space] → Glycylleucine [cytosol] + H+ [cytosol]. Transport of Glycylleucine by the Apical Pept1 Amino Acid Transporters, encoded by M6_RS01570 or M6_RS01560 or M6_RS01565 or M6_RS01550.
- ATP [cytosol] + Glycyl-L-methionine [extracellular space] + H2O [cytosol] → ADP [cytosol] + Glycyl-L-methionine [cytosol] + H+ [cytosol] + phosphate [cytosol]. Glycyl-L-methionine transport via ABC system, encoded by M6_RS01570 or M6_RS01560 or M6_RS01565 or M6_RS01550.
- ATP [cytosol] + Glycylphenylalanine [extracellular space] + H2O [cytosol] → ADP [cytosol] + Glycylphenylalanine [cytosol] + H+ [cytosol] + phosphate [cytosol]. Glycyl-L-phenylalanine transport via ABC system, encoded by M6_RS01570 or M6_RS01560 or M6_RS01565 or M6_RS01550.
- ATP [cytosol] + Glycylproline [extracellular space] + H2O [cytosol] → ADP [cytosol] + Glycylproline [cytosol] + H+ [cytosol] + phosphate [cytosol]. Glycyl-L-proline transport via ABC system, encoded by M6_RS01570 or M6_RS01560 or M6_RS01565 or M6_RS01550.
- ATP [cytosol] + Glycyl-L-tyrosine [extracellular space] + H2O [cytosol] → ADP [cytosol] + Glycyl-L-tyrosine [cytosol] + H+ [cytosol] + phosphate [cytosol]. Glycyl-L-tyrosine transport via ABC system, encoded by M6_RS01570 or M6_RS01560 or M6_RS01565 or M6_RS01550.
- H2O [extracellular space] ⇌ H2O [cytosol]. H2O Transport via Diffusion, no gene assigned.
- Hydrogen sulfide [extracellular space] ⇌ Hydrogen sulfide [cytosol]. h2s transport (diffusion), no gene assigned.
- ATP [cytosol] + H2O [cytosol] + Protoheme [extracellular space] → ADP [cytosol] + H+ [cytosol] + Protoheme [cytosol] + phosphate [cytosol]. Heme transport via ABC system (EC 3.6.3.41), no gene assigned.
- ATP [cytosol] + H2O [cytosol] + Hg2+ [cytosol] → ADP [cytosol] + H+ [cytosol] + Hg2+ [extracellular space] + phosphate [cytosol]. Mercury (Hg+2) ABC transporter, encoded by M6_RS06000.
- H+ [extracellular space] + L-histidine [extracellular space] ⇌ H+ [cytosol] + L-histidine [cytosol]. L-histidine reversible transport via proton symport, no gene assigned.
- H+ [extracellular space] + L-isoleucine [extracellular space] ⇌ H+ [cytosol] + L-isoleucine [cytosol]. L-isoleucine reversible transport via proton symport, encoded by M6_RS01680.
- Lactose [extracellular space] + Phosphoenolpyruvate [cytosol] → Lactose 6-phosphate [cytosol] + Pyruvate [cytosol]. Lactose transport via PEP:Pyr PTS (EC 2.8.3.1), encoded by M6_RS08265 or M6_RS08270 or M6_RS08265.
- H+ [extracellular space] + L-leucine [extracellular space] ⇌ H+ [cytosol] + L-leucine [cytosol]. L-leucine reversible transport via proton symport, encoded by M6_RS01680.
- H+ [extracellular space] + L-lysine [extracellular space] ⇌ H+ [cytosol] + L-lysine [cytosol]. L-lysine reversible transport via proton symport, no gene assigned.
- H+ [extracellular space] + L-lactate [extracellular space] ⇌ H+ [cytosol] + L-lactate [cytosol]. L-Lactate Reversible Transport via Proton Symport, no gene assigned.
- ATP [cytosol] + H2O [cytosol] + Maltohexaose [extracellular space] → ADP [cytosol] + H+ [cytosol] + Maltohexaose [cytosol] + phosphate [cytosol]. maltohexaose transport via ABC system, encoded by M6_RS05190 or M6_RS05195 or M6_RS05185.
- ATP [cytosol] + H2O [cytosol] + maltotriose [extracellular space] → ADP [cytosol] + H+ [cytosol] + maltotriose [cytosol] + phosphate [cytosol]. Maltotriose transport via ABC system (EC 3.6.3), encoded by M6_RS05185 and M6_RS05195 and M6_RS05190 and unknown gene.
- ATP [cytosol] + H2O [cytosol] + Maltose [extracellular space] → ADP [cytosol] + H+ [cytosol] + Maltose [cytosol] + phosphate [cytosol]. maltose transport via ABC system (EC 3.6.3.19), encoded by (M6_RS06645 and M6_RS06635 and M6_RS06640) or M6_RS08480 or (M6_RS05185 and M6_RS05190 and M6_RS05195).
- Maltose [extracellular space] + Phosphoenolpyruvate [cytosol] → Maltose 6-phosphate [cytosol] + Pyruvate [cytosol]. maltose transport via PEP:Pyr PTS, encoded by M6_RS05475 and M6_RS08520 and unknown gene and M6_RS08520.
- D-Mannose [extracellular space] + Phosphoenolpyruvate [cytosol] → D-Mannose 6-phosphate [cytosol] + Pyruvate [cytosol]. D-mannose transport via PEP:Pyr PTS, encoded by (M6_RS07410 or M6_RS04090) or (M6_RS07405 and unknown gene and M6_RS07400 and M6_RS05475 and M6_RS07400).
- ATP [cytosol] + H2O [cytosol] + L-methionyl-L-alanine [extracellular space] → ADP [cytosol] + H+ [cytosol] + L-methionyl-L-alanine [cytosol] + phosphate [cytosol]. L-methionyl-L-alanine transport via ABC system, encoded by M6_RS01570 or M6_RS01560 or M6_RS01565 or M6_RS01550.
- ATP [cytosol] + H2O [cytosol] + D-Methionine [extracellular space] → ADP [cytosol] + H+ [cytosol] + D-Methionine [cytosol] + phosphate [cytosol]. D-methionine transport via ABC system, encoded by unknown gene and M6_RS01665 and M6_RS01675.
- ATP [cytosol] + H2O [cytosol] + L-Methionine Sulfoxide [extracellular space] → ADP [cytosol] + H+ [cytosol] + L-Methionine Sulfoxide [cytosol] + phosphate [cytosol]. L-methionine S-oxide transport via ABC system, encoded by M6_RS01665 and unknown gene and M6_RS01675.
- ATP [cytosol] + H2O [cytosol] + L-methionine-R-sulfoxide [extracellular space] → ADP [cytosol] + H+ [cytosol] + L-methionine-R-sulfoxide [cytosol] + phosphate [cytosol]. L-methionine R-oxide transport via ABC system, encoded by M6_RS01675 and unknown gene and M6_RS01665.
- ATP [cytosol] + H2O [cytosol] + L-methionine [extracellular space] → ADP [cytosol] + H+ [cytosol] + L-methionine [cytosol] + phosphate [cytosol]. L-methionine transport via ABC system, encoded by M6_RS01675 and M6_RS01665 and unknown gene.
- Menaquinone 7 [extracellular space] → Menaquinone 7 [cytosol]. Menaquinone secretion (menaquinone 7), no gene assigned.
- D-Mannitol [extracellular space] + Phosphoenolpyruvate [cytosol] → D-Mannitol 1-phosphate [cytosol] + Pyruvate [cytosol]. mannitol transport via PEP:Pyr PTS, encoded by M6_RS04895 and unknown gene and M6_RS05475 and M6_RS04895 and unknown gene.
- ATP [cytosol] + H2O [cytosol] + Mn2+ [extracellular space] → ADP [cytosol] + H+ [cytosol] + Mn2+ [cytosol] + phosphate [cytosol]. manganese transport via ABC system (EC 3.6.3.35), encoded by M6_RS02105 and M6_RS02110 and M6_RS02115 and unknown gene.
- Ammonium [extracellular space] ⇌ Ammonium [cytosol]. Transport of Ammonium ion (EC 3.2.1.18), no gene assigned.
- NMN [extracellular space] → NMN [cytosol]. NMN permease, encoded by M6_RS05290.
- H+ [extracellular space] + Nitrite [extracellular space] ⇌ H+ [cytosol] + Nitrite [cytosol]. nitrite transport in via proton symport, reversible, encoded by M6_RS05975.
- O2 [extracellular space] → O2 [cytosol]. O2 transport in via diffusion, no gene assigned.
- ATP [cytosol] + H2O [cytosol] + Lead [cytosol] → ADP [cytosol] + H+ [cytosol] + Lead [extracellular space] + phosphate [cytosol]. Lead (Pb+2) ABC transporter, encoded by M6_RS06000.
- H+ [extracellular space] + L-phenylalanine [extracellular space] ⇌ H+ [cytosol] + L-phenylalanine [cytosol]. L-phenylalanine reversible transport via proton symport, no gene assigned.
- ATP [cytosol] + H2O [cytosol] + phosphate [extracellular space] → ADP [cytosol] + H+ [cytosol] + 2 phosphate [cytosol]. phosphate transport via ABC system (EC 3.6.3.27), encoded by M6_RS04770 and M6_RS04765 and (M6_RS04760 or M6_RS04755) and M6_RS04775.
- 3 Sodium [extracellular space] + phosphate [extracellular space] → 3 Sodium [cytosol] + phosphate [cytosol]. PIt7ir, encoded by M6_RS07220.
- ATP [cytosol] + H2O [cytosol] + (R)-Pantothenate [extracellular space] → ADP [cytosol] + H+ [cytosol] + phosphate [cytosol] + (R)-Pantothenate [cytosol]. Pantothenate transport via ECF transporter, no gene assigned.
- ATP [cytosol] + H2O [cytosol] + L-proline [extracellular space] → ADP [cytosol] + H+ [cytosol] + phosphate [cytosol] + L-proline [cytosol]. L-proline transport via ABC system, encoded by M6_RS04320 or M6_RS04325.
- ATP [cytosol] + H2O [cytosol] + Putrescine [extracellular space] → ADP [cytosol] + H+ [cytosol] + phosphate [cytosol] + Putrescine [cytosol]. Putrescine-ABC transport (EC 3.6.3.31), encoded by M6_RS04200 and unknown genes and M6_RS04195 and M6_RS04205 and M6_RS04190 and unknown gene.
- ATP [cytosol] + H2O [cytosol] + Ubiquinone-8 [extracellular space] → ADP [cytosol] + H+ [cytosol] + phosphate [cytosol] + Ubiquinone-8 [cytosol]. Ubiquinone-8 uptake via ABC transporter, no gene assigned.
- H+ [extracellular space] + Riboflavin [extracellular space] ⇌ H+ [cytosol] + Riboflavin [cytosol]. riboflavin transport in via proton symport reversible, encoded by M6_RS01860.
- Phosphoenolpyruvate [cytosol] + Salicin [extracellular space] → Pyruvate [cytosol] + Salicin 6-phosphate [cytosol]. salicin transport via PEP:Pyr PTS, encoded by M6_RS05475 and M6_RS02605 and unknown gene and M6_RS02605 and M6_RS02605.
- Phosphoenolpyruvate [cytosol] + D-glucitol [extracellular space] → Pyruvate [cytosol] + D-Sorbitol 6-phosphate [cytosol]. D sorbitol transport via PEPPyr PTS, encoded by unknown genes and M6_RS05475 and unknown gene.
- ATP [cytosol] + H2O [cytosol] + Siroheme [extracellular space] → ADP [cytosol] + H+ [cytosol] + phosphate [cytosol] + Siroheme [cytosol]. Siroheme transport via ABC system, no gene assigned.
- H+ [extracellular space] + sulfate [extracellular space] ⇌ H+ [cytosol] + sulfate [cytosol]. sulfate transport in via proton symport, no gene assigned.
- ATP [cytosol] + H2O [cytosol] + Spermidine [extracellular space] → ADP [cytosol] + H+ [cytosol] + phosphate [cytosol] + Spermidine [cytosol]. spermidine transport via ABC system (EC 3.6.3.31), encoded by M6_RS04190 and unknown gene and M6_RS04200 and unknown genes and M6_RS04195 and M6_RS04205.
- Phosphoenolpyruvate [cytosol] + Sucrose [extracellular space] → Pyruvate [cytosol] + Sucrose 6-phosphate [cytosol]. sucrose transport via PEP:Pyr PTS (EC 2.7.1.69), encoded by unknown gene and M6_RS07690 and M6_RS07690 and M6_RS05475.
- H+ [cytosol] + Thiamin [extracellular space] ⇌ H+ [extracellular space] + Thiamin [cytosol]. Thiamine Transport in via Proton Antiport, no gene assigned.
- H+ [extracellular space] + L-threonine [extracellular space] ⇌ H+ [cytosol] + L-threonine [cytosol]. L-threonine reversible transport via proton symport, no gene assigned.
- Phosphoenolpyruvate [cytosol] + Trehalose [extracellular space] → Pyruvate [cytosol] + alpha,alpha-Trehalose 6-phosphate [cytosol]. trehalose transport via PEP:Pyr PTS (EC 2.7.1.69), encoded by M6_RS08920 and M6_RS08920 and unknown gene and M6_RS05475.
- H+ [extracellular space] + L-tryptophan [extracellular space] ⇌ H+ [cytosol] + L-tryptophan [cytosol]. L-tryptophan reversible transport via proton symport, no gene assigned.
- H+ [extracellular space] + L-tyrosine [extracellular space] ⇌ H+ [cytosol] + L-tyrosine [cytosol]. L-tyrosine reversible transport via proton symport, no gene assigned.
- H+ [extracellular space] + uracil [extracellular space] → H+ [cytosol] + uracil [cytosol]. uracil transport in via proton symport, encoded by M6_RS03385.
- H+ [extracellular space] + L-valine [extracellular space] ⇌ H+ [cytosol] + L-valine [cytosol]. L-valine reversible transport via proton symport, encoded by M6_RS01680.
- H+ [extracellular space] + Xanthine [extracellular space] → H+ [cytosol] + Xanthine [cytosol]. xanthine transport in via proton symport, encoded by M6_RS04340.
- Chloride [extracellular space] ⇌ Chloride [cytosol]. Major Facilitator(MFS) TCDB:2.A.1.14.6, encoded by M6_RS05500 or M6_RS02955.
- 7-Aminoclonazepam [extracellular space] ⇌ 7-Aminoclonazepam [cytosol]. 7-Aminoclonazepam transport, reversible, hypothetical reaction, no gene assigned.
- 7-Amino Nitrozepam [extracellular space] ⇌ 7-Amino Nitrozepam [cytosol]. 7-Amino Nitrozepam transport, reversible, hypothetical reaction, no gene assigned.
- Chloramphenicol [extracellular space] ⇌ Chloramphenicol [cytosol]. Chloramphenicol transport, reversible, hypothetical reaction, no gene assigned.
- Clonazepam [extracellular space] ⇌ Clonazepam [cytosol]. Clonazepam transport, reversible, hypothetical reaction, no gene assigned.
- Nitrosochloramphenicol [extracellular space] ⇌ Nitrosochloramphenicol [cytosol]. Nitrosochloramphenicol transport, reversible, hypothetical reaction, no gene assigned.
- Nitrazepam, Benzalin, Neozepam [extracellular space] ⇌ Nitrazepam, Benzalin, Neozepam [cytosol]. Nitrazepam transport, reversible, hypothetical reaction, no gene assigned.
- ATP [cytosol] + Cu2+ [extracellular space] + H2O [cytosol] → ADP [cytosol] + Cu2+ [cytosol] + H+ [cytosol] + phosphate [cytosol]. Copper transport via ABC system (EC 3.6.3.4), encoded by M6_RS06000 or M6_RS07295.
- ATP [cytosol] + Cu2+ [cytosol] + H2O [cytosol] → ADP [cytosol] + Cu2+ [extracellular space] + H+ [cytosol] + phosphate [cytosol]. Copper export via ATPase (EC 3.6.3, 3.6.3.4), encoded by M6_RS07295 or M6_RS06000.
- ATP [cytosol] + H2O [cytosol] + magnesium [extracellular space] → ADP [cytosol] + H+ [cytosol] + magnesium [cytosol] + phosphate [cytosol]. magnesium transport via ABC system (EC 3.6.3.2), no gene assigned.
- magnesium [cytosol] ⇌ magnesium [extracellular space]. magnesium transport in/out via permease (no H+), encoded by M6_RS06535 or M6_RS07850.

Genes: M6_RS01025, M6_RS05475, M6_RS01570, M6_RS01560, M6_RS01565, M6_RS01550, M6_RS02605, M6_RS06645, M6_RS06640, M6_RS06635, M6_RS08480, M6_RS01215, M6_RS01210, M6_RS07015, M6_RS01245, M6_RS06000, M6_RS03445, M6_RS05255, M6_RS08730, M6_RS05265, M6_RS08740, M6_RS05270, M6_RS08735, M6_RS06535, M6_RS07850, M6_RS01660, M6_RS07295, 286636.3.957_25.peg, 286636.3.958_24.peg, 286636.3.959_23.peg, 286636.3.960_22.peg, M6_RS01900, M6_RS03490, M6_RS08520, M6_RS05245, M6_RS06305, M6_RS05250, M6_RS04320, M6_RS04325, M6_RS02070, M6_RS07170, M6_RS02435, M6_RS01680, M6_RS01695, M6_RS01690, M6_RS08265, M6_RS08270, M6_RS05190, M6_RS05195, M6_RS05185, M6_RS07410, M6_RS04090, M6_RS07405, M6_RS07400, M6_RS01665, M6_RS01675, M6_RS04895, M6_RS02105, M6_RS02110, M6_RS02115, M6_RS05290, M6_RS05975, M6_RS04770, M6_RS04765, M6_RS04760, M6_RS04755, M6_RS04775, M6_RS07220, M6_RS04200, M6_RS04195, M6_RS04205, M6_RS04190, M6_RS01860, M6_RS07690, M6_RS08920, M6_RS03385, M6_RS04340, M6_RS00850, M6_RS00855, M6_RS06470, M6_RS05500, M6_RS02955